Pathway: Butanoate metabolism - Methanosarcina sp. Kolksee
KEGG pathway mek00650
Organism: Methanosarcina sp. Kolksee (Prokaryotes > Archaea > Methanobacteriota > Methanosarcina)
Projected from a reference pathway through KEGG orthologs, so not all of it need apply to this organism.
Class: Metabolism > Carbohydrate metabolism

## GABA (gamma-Aminobutyrate) shunt (module M00027, complete in this genome)
Step 1: L-Glutamate => 4-Aminobutanoate. L-Glutamate <=> 4-Aminobutanoate + CO2 (R00261, EC 4.1.1.15). Catalysed by glutamate decarboxylase: MSKOL_2253.
Step 2: 4-Aminobutanoate <=> Succinate semialdehyde. 4-Aminobutanoate + 2-Oxoglutarate <=> Succinate semialdehyde + L-Glutamate (R01648, EC 2.6.1.19). Catalysed by 4-aminobutyrate aminotransferase: MSKOL_1715.
Step 3: Succinate semialdehyde => Succinate. Succinate semialdehyde + NAD+ + H2O <=> Succinate + NADH + H+ (R00713, EC 1.2.1.16). Catalysed by succinate-semialdehyde dehydrogenase / glutarate-semialdehyde dehydrogenase: MSKOL_1867. Alternatively: Succinate semialdehyde + NADP+ + H2O <=> Succinate + NADPH + H+ (R00714, EC 1.2.1.16, 1.2.1.79). Catalysed by succinate-semialdehyde dehydrogenase / glutarate-semialdehyde dehydrogenase: MSKOL_1867.

## Further reactions
  Acetyl-CoA <=> Acetoacetyl-CoA. 2 Acetyl-CoA <=> CoA + Acetoacetyl-CoA (R00238, EC 2.3.1.9). Catalysed by acetyl-CoA C-acetyltransferase: MSKOL_2879.
  Acetoacetyl-CoA + Acetyl-CoA => (S)-3-Hydroxy-3-methylglutaryl-CoA. (S)-3-Hydroxy-3-methylglutaryl-CoA + CoA <=> Acetyl-CoA + H2O + Acetoacetyl-CoA (R01978, EC 2.3.3.10). Catalysed by hydroxymethylglutaryl-CoA synthase: MSKOL_2878.
  Pyruvate => (S)-2-Acetolactate. (S)-2-Acetolactate + CO2 <=> 2 Pyruvate (R00226, EC 2.2.1.6). Catalysed by acetolactate synthase I/II/III large subunit: MSKOL_0984, MSKOL_1868; acetolactate synthase I/III small subunit: MSKOL_0985.
  Pyruvate => Acetyl-CoA. 2 Reduced ferredoxin + Acetyl-CoA + CO2 + 2 H+ <=> 2 Oxidized ferredoxin + Pyruvate + CoA (R01196, EC 1.2.7.1, 1.2.7.11). Catalysed by pyruvate ferredoxin oxidoreductase alpha subunit: MSKOL_0078; pyruvate ferredoxin oxidoreductase beta subunit: MSKOL_0079, MSKOL_2094; pyruvate ferredoxin oxidoreductase gamma subunit: MSKOL_0076; 2-oxoglutarate/2-oxoacid ferredoxin oxidoreductase subunit alpha: MSKOL_1532; 2-oxoglutarate/2-oxoacid ferredoxin oxidoreductase subunit beta: MSKOL_1531.

## Modules complete in this genome
  GABA (gamma-Aminobutyrate) shunt (M00027)
